A KEGG organism pathway
Organism: Vagococcus lutrae (Prokaryotes > Bacteria > Bacilli > Vagococcus)
Derived from the reference map by orthology, which does not show that the pathway is active here.
Only part of this genome's gene assignments is listed here.

## Reaction sequence 1 (genes listed for only part of it)
(1) IMP => Xanthosine 5'-phosphate. IMP + NAD+ + H2O <=> Xanthosine 5'-phosphate + NADH + H+ (R01130, EC 1.1.1.205). Catalysed by IMP dehydrogenase: guaB (M2919_06470).
(2) Xanthosine 5'-phosphate => GMP. ATP + Xanthosine 5'-phosphate + Ammonia <=> AMP + Diphosphate + GMP (R01230, EC 6.3.5.2). Catalysed by GMP synthase (glutamine-hydrolysing): guaA (M2919_04475). Alternatively: ATP + Xanthosine 5'-phosphate + L-Glutamine + H2O <=> AMP + Diphosphate + GMP + L-Glutamate (R01231, EC 6.3.5.2). Catalysed by GMP synthase (glutamine-hydrolysing): guaA.
(3) GMP <=> GDP. ATP + GMP <=> ADP + GDP (R00332, EC 2.7.4.8). Catalysed by guanylate kinase: gmk (M2919_03715).
(4) GDP <=> GTP. Reaction R00330.

## Reaction sequence 2 (genes listed for only part of it)
(1) ADP => dADP. dADP + Thioredoxin disulfide + H2O <=> Thioredoxin + ADP (R02017, EC 1.17.4.1). Catalysed by ribonucleoside-diphosphate reductase alpha chain: nrdE (M2919_07880); ribonucleoside-diphosphate reductase beta chain: nrdF (M2919_07875).
(2) dADP <=> dATP. Reaction R01137.
(3) New starting compound: GDP => dGDP. dGDP + Thioredoxin disulfide + H2O <=> GDP + Thioredoxin (R02019, EC 1.17.4.1). Catalysed by ribonucleoside-diphosphate reductase alpha chain: nrdE; ribonucleoside-diphosphate reductase beta chain: nrdF.
(4) dGDP <=> dGTP. Reaction R01857.
(5) New starting compound: CDP => dCDP. dCDP + Thioredoxin disulfide + H2O <=> Thioredoxin + CDP (R02024, EC 1.17.4.1). Catalysed by ribonucleoside-diphosphate reductase alpha chain: nrdE; ribonucleoside-diphosphate reductase beta chain: nrdF.
(6) dCDP <=> dCTP. Reaction R02326.
(7) New starting compound: UDP <=> dUDP. dUDP + Thioredoxin disulfide + H2O <=> Thioredoxin + UDP (R02018, EC 1.17.4.1). Catalysed by ribonucleoside-diphosphate reductase alpha chain: nrdE; ribonucleoside-diphosphate reductase beta chain: nrdF.
(8) dUDP <=> dUTP. Reaction R02331.

## Reaction sequence 3 (genes listed for only part of it)
(1) UDP <=> dUDP. Reaction R02018 (nrdE, nrdF), as in step 7 of reaction sequence 2.
(2) dUDP <=> dUTP. Reaction R02331.
(3) dUTP => dUMP. Reaction R02100.
(4) dUMP => dTMP. dUMP + 5,10-Methylenetetrahydrofolate <=> Dihydrofolate + dTMP (R02101, EC 2.1.1.45). Catalysed by thymidylate synthase: M2919_01590.
(5) dTMP => dTDP. ATP + dTMP <=> ADP + dTDP (R02094, EC 2.7.4.9). Catalysed by dTMP kinase: tmk (M2919_05350).
(6) dTDP <=> dTTP. Reaction R02093.

## Reaction sequence 4 (genes listed for only part of it)
(1) IMP => N6-(1,2-Dicarboxyethyl)-AMP. Reaction R01135.
(2) N6-(1,2-Dicarboxyethyl)-AMP => AMP. N6-(1,2-Dicarboxyethyl)-AMP <=> Fumarate + AMP (R01083, EC 4.3.2.2). Catalysed by adenylosuccinate lyase: M2919_08590.
(3) AMP <=> ADP. ATP + AMP <=> 2 ADP (R00127, EC 2.7.4.3). Catalysed by adenylate kinase: M2919_06840.
(4) ADP <=> ATP. Reaction R00331.

## Reaction sequence 5 (genes listed for only part of it)
(1) GMP => Guanosine. Reaction R01227.
(2) Guanosine <=> Guanine. Guanosine + Orthophosphate <=> Guanine + alpha-D-Ribose 1-phosphate (R02147, EC 2.4.2.1). Catalysed by purine-nucleoside phosphorylase: deoD (M2919_06695); purine/pyrimidine-nucleoside phosphorylase: M2919_03895.
(3) Guanine => Xanthine. Guanine + H2O <=> Xanthine + Ammonia (R01676, EC 3.5.4.3). Catalysed by guanine deaminase: guaD (M2919_05865).
(4) Xanthine => Urate. Reaction R02103 or R02107.

## Further reactions
  Adenosine => Inosine. Adenosine + H2O <=> Inosine + Ammonia (R01560, EC 3.5.4.4). Catalysed by adenosine deaminase: add (M2919_08575).
  Inosine <=> Hypoxanthine. Inosine + Orthophosphate <=> Hypoxanthine + alpha-D-Ribose 1-phosphate (R01863, EC 2.4.2.1). Catalysed by purine-nucleoside phosphorylase: deoD; purine/pyrimidine-nucleoside phosphorylase: M2919_03895.
  UMP <=> UDP. ATP + UMP <=> ADP + UDP (R00158, EC 2.7.4.22). Catalysed by uridylate kinase: pyrH (M2919_04440).
  Hypoxanthine => IMP. IMP + Diphosphate <=> Hypoxanthine + 5-Phospho-alpha-D-ribose 1-diphosphate (R01132, EC 2.4.2.8). Catalysed by hypoxanthine phosphoribosyltransferase: hpt (M2919_07935).
  GMP => IMP. IMP + Ammonia + NADP+ <=> GMP + NADPH + H+ (R01134, EC 1.7.1.7). Catalysed by GMP reductase: guaC (M2919_03085).
  Deoxyguanosine <=> Guanine. Deoxyguanosine + Orthophosphate <=> Guanine + 2-Deoxy-D-ribose 1-phosphate (R01969, EC 2.4.2.1). Catalysed by purine-nucleoside phosphorylase: deoD.
  Guanine => GMP. GMP + Diphosphate <=> Guanine + 5-Phospho-alpha-D-ribose 1-diphosphate (R01229, EC 2.4.2.8). Catalysed by hypoxanthine phosphoribosyltransferase: hpt.
  dGMP <=> dGDP. ATP + dGMP <=> ADP + dGDP (R02090, EC 2.7.4.8). Catalysed by guanylate kinase: gmk.
  Uracil => UMP. UMP + Diphosphate <=> Uracil + 5-Phospho-alpha-D-ribose 1-diphosphate (R00966, EC 2.4.2.9). Catalysed by uracil phosphoribosyltransferase: upp (M2919_01075); pyrimidine operon attenuation protein / uracil phosphoribosyltransferase: pyrR (M2919_01800).
  Uridine => UMP. ATP + Uridine <=> ADP + UMP (R00964, EC 2.7.1.48). Catalysed by uridine kinase: udk (M2919_07745).
  Uridine => UMP. GTP + Uridine <=> GDP + UMP (R00968, EC 2.7.1.48). Catalysed by uridine kinase: udk.
  Uridine <=> Uracil. Uridine + Orthophosphate <=> Uracil + alpha-D-Ribose 1-phosphate (R01876, EC 2.4.2.2). Catalysed by purine/pyrimidine-nucleoside phosphorylase: M2919_03895.
  Cytidine => CMP. ATP + Cytidine <=> ADP + CMP (R00513, EC 2.7.1.48). Catalysed by uridine kinase: udk.
  CMP <=> CDP. ATP + CMP <=> ADP + CDP (R00512, EC 2.7.4.25). Catalysed by CMP/dCMP kinase: cmk (M2919_02170).
  Cytidine => CMP. GTP + Cytidine <=> GDP + CMP (R00517, EC 2.7.1.48). Catalysed by uridine kinase: udk.
  Cytidine => Uridine. Cytidine + H2O <=> Uridine + Ammonia (R01878, EC 3.5.4.5). Catalysed by cytidine deaminase: M2919_06660.
  Cytidine <=> Cytosine. Cytidine + Orthophosphate <=> Cytosine + alpha-D-Ribose 1-phosphate (R02296, EC 2.4.2.2). Catalysed by purine/pyrimidine-nucleoside phosphorylase: M2919_03895.
  dUMP => dUDP. ATP + dUMP <=> ADP + dUDP (R02098, EC 2.7.4.9). Catalysed by dTMP kinase: tmk.
  Deoxyuridine => dUMP. ATP + Deoxyuridine <=> ADP + dUMP (R02099, EC 2.7.1.21). Catalysed by thymidine kinase: M2919_01050.
  dCMP <=> dCDP. ATP + dCMP <=> ADP + dCDP (R01665, EC 2.7.4.25). Catalysed by CMP/dCMP kinase: cmk.
  Deoxycytidine => Deoxyuridine. Deoxycytidine + H2O <=> Deoxyuridine + Ammonia (R02485, EC 3.5.4.5). Catalysed by cytidine deaminase: M2919_06660.
  Thymidine => dTMP. ATP + Thymidine <=> ADP + dTMP (R01567, EC 2.7.1.21). Catalysed by thymidine kinase: M2919_01050.
  Thymidine <=> Thymine. Thymidine + Orthophosphate <=> Thymine + 2-Deoxy-D-ribose 1-phosphate (R01570, EC 2.4.2.2). Catalysed by purine/pyrimidine-nucleoside phosphorylase: M2919_03895.
  Adenosine <=> Adenine. Adenosine + Orthophosphate <=> Adenine + alpha-D-Ribose 1-phosphate (R01561, EC 2.4.2.1). Catalysed by purine-nucleoside phosphorylase: deoD; purine/pyrimidine-nucleoside phosphorylase: M2919_03895.
  Xanthine => Xanthosine 5'-phosphate. Xanthosine 5'-phosphate + Diphosphate <=> Xanthine + 5-Phospho-alpha-D-ribose 1-diphosphate (R02142, EC 2.4.2.8). Catalysed by hypoxanthine phosphoribosyltransferase: hpt.
  Xanthosine <=> Xanthine. Xanthosine + Orthophosphate <=> Xanthine + alpha-D-Ribose 1-phosphate (R02297, EC 2.4.2.1). Catalysed by purine-nucleoside phosphorylase: deoD; purine/pyrimidine-nucleoside phosphorylase: M2919_03895.
  ATP => dATP. ATP + Formate <=> dATP + CO2 + H2O (R11634, EC 1.1.98.6). Catalysed by ribonucleoside-triphosphate reductase (formate): nrdD (M2919_07810).
  GTP => dGTP. GTP + Formate <=> dGTP + CO2 + H2O (R11633, EC 1.1.98.6). Catalysed by ribonucleoside-triphosphate reductase (formate): nrdD.
  UTP => dUTP. UTP + Formate <=> dUTP + CO2 + H2O (R11635, EC 1.1.98.6). Catalysed by ribonucleoside-triphosphate reductase (formate): nrdD.
  CTP => dCTP. CTP + Formate <=> dCTP + CO2 + H2O (R11636, EC 1.1.98.6). Catalysed by ribonucleoside-triphosphate reductase (formate): nrdD.
  Deoxyinosine <=> Hypoxanthine. Deoxyinosine + Orthophosphate <=> Hypoxanthine + 2-Deoxy-D-ribose 1-phosphate (R02748, EC 2.4.2.1). Catalysed by purine-nucleoside phosphorylase: deoD.
  dAMP <=> dADP. ATP + dAMP <=> ADP + dADP (R01547, EC 2.7.4.3). Catalysed by adenylate kinase: M2919_06840.
  Deoxyadenosine => Deoxyinosine. Deoxyadenosine + H2O <=> Deoxyinosine + Ammonia (R02556, EC 3.5.4.4). Catalysed by adenosine deaminase: add.
  Deoxyadenosine <=> Adenine. Deoxyadenosine + Orthophosphate <=> Adenine + 2-Deoxy-D-ribose 1-phosphate (R02557, EC 2.4.2.1). Catalysed by purine-nucleoside phosphorylase: deoD.

This pathway is Nucleotide metabolism - Vagococcus lutrae.
KEGG pathway vlu01232
Class: Pathway map
